One subsystem of KBase model GCF_000165905.1, a genome-scale metabolic model of Bifidobacterium bifidum PRL2010: 3 reactions and 3 genes.
The model file names no subsystems; reactions are grouped by the subsystem or pathway that their identifiers have in BiGG, VMH, KEGG or MetaCyc, so a group may be only a fragment of its pathway.

- Sedoheptulose 1,7-bisphosphate <-> Glycerone-phosphate + D-Erythrose4-phosphate in the cytosol. Sedoheptulose 1,7-bisphosphate D-glyceraldehyde-3-phosphate-lyase (EC 4.1.2.-, 4.1.2.13), encoded by BBPR_0139.
- D-fructose-6-phosphate + Glyceraldehyde3-phosphate <-> D-Xylulose5-phosphate + D-Erythrose4-phosphate in the cytosol. D-Fructose 6-phosphate:D-glyceraldehyde-3-phosphate glycolaldehyde transferase (EC 2.2.1.1), encoded by BBPR_1028.
- Phosphate + D-fructose-6-phosphate -> H2O + Acetylphosphate + D-Erythrose4-phosphate in the cytosol. D-fructose-6-phosphate D-erythrose-4-phosphate-lyase (adding phosphate; acetyl-phosphate-forming) (EC 4.1.2.22), encoded by BBPR_0768.

Subsystem: Carbon fixation in photosynthetic organisms